Gut microbiome atlas model msp_1071: Histidine metabolism
Organism: [Coprobacillus] sp. CAG:826 (metagenomic species pangenome msp_1071)
4 reactions.
The model file names no subsystems; reactions are grouped by the subsystem or pathway that their identifiers have in BiGG, VMH, KEGG or MetaCyc, so a group may be only a fragment of its pathway.

- H2O + L-histidinol-phosphate => Phosphate + H+ + L-Histidinol in the cytosol. L-Histidinol-phosphate phosphohydrolase (EC 3.1.3.15), no gene assigned.
- 2-Oxoglutarate + L-histidinol-phosphate <=> L-Glutamate + imidazole acetol-phosphate in the cytosol. 5-Amino-2-oxopentanoate:2-oxoglutarate aminotransferase (EC 2.6.1.9), no gene assigned.
- phosphoribosylformiminoaicar-phosphate <=> phosphoribulosylformimino-AICAR-phosphate in the cytosol. N-(5'-Phospho-D-ribosylformimino)-5-amino-1- (EC 5.3.1.16), no gene assigned.
- L-Glutamine + phosphoribulosylformimino-AICAR-phosphate => L-Glutamate + H+ + D-erythro-imidazol-glycerol-phosphate + AICAR in the cytosol. Imidazole-glycerol-3-phosphate synthase (EC 2.4.2.-, 4.1.3.-, 4.3.2.10), no gene assigned.